AGORA2 Peptoniphilus lacrimalis DSM 7455: Histidine metabolism
Organism: Peptoniphilus lacrimalis DSM 7455
4 reactions and 6 genes.
Reactions are grouped by the subsystem they have in other AGORA2 strains.

1. Histidase (HISD), EC 4.3.1.3
   L-histidine → Ammonium + Urocanate  (cytoplasm)
   Genes: g.29655.CDS.756

2. Urocanase (URCN), EC 4.2.1.49
   H2O + Urocanate → 4-Imidazolone-5-propanoate  (cytoplasm)
   Genes: g.29655.CDS.98

3. Imidazolonepropionase (IZPN), EC 3.5.2.7
   4-Imidazolone-5-propanoate + H2O → N-Formimidoyl-L-glutamate + H+  (cytoplasm)
   Genes: g.29655.CDS.156 or g.29655.CDS.179

4. formimidoylglutamase (FGLU), EC 3.5.3.8
   N-Formimidoyl-L-glutamate + H2O + H+ → Formamide + L-glutamate  (cytoplasm)
   Genes: g.29655.CDS.1345 or g.29655.CDS.552